# Metabolic pathways - Mycobacterium tuberculosis CCDC5180 (part 4 of 8)
KEGG pathway mtl01100
Organism: Mycobacterium tuberculosis CCDC5180 (Prokaryotes > Bacteria > Actinomycetota > Mycobacterium)
Projected from a reference pathway through KEGG orthologs, so not all of it need apply to this organism.

De novo purine biosynthesis, PRPP + glutamine => IMP (module M00048, partly present)
1. 5-Phospho-alpha-D-ribose 1-diphosphate + L-Glutamine <=> 5-Phosphoribosylamine. 5-Phosphoribosylamine + Diphosphate + L-Glutamate <=> L-Glutamine + 5-Phospho-alpha-D-ribose 1-diphosphate + H2O (R01072, EC 2.4.2.14). Catalysed by amidophosphoribosyltransferase: CCDC5180_0739.
2. 5-Phosphoribosylamine <=> 5'-Phosphoribosylglycinamide. ATP + 5-Phosphoribosylamine + Glycine <=> ADP + Orthophosphate + 5'-Phosphoribosylglycinamide (R04144, EC 6.3.4.13). Catalysed by phosphoribosylamine---glycine ligase: CCDC5180_0706.
3. 5'-Phosphoribosylglycinamide <=> 5'-Phosphoribosyl-N-formylglycinamide. 10-Formyltetrahydrofolate + 5'-Phosphoribosylglycinamide <=> Tetrahydrofolate + 5'-Phosphoribosyl-N-formylglycinamide (R04325, EC 2.1.2.2). Catalysed by phosphoribosylglycinamide formyltransferase 1: CCDC5180_0873. Alternatively: Formate + ATP + 5'-Phosphoribosylglycinamide <=> ADP + Orthophosphate + 5'-Phosphoribosyl-N-formylglycinamide (R06974, EC 6.3.1.21). Catalysed by phosphoribosylglycinamide formyltransferase 2: CCDC5180_0359.
4. 5'-Phosphoribosyl-N-formylglycinamide <=> 2-(Formamido)-N1-(5'-phosphoribosyl)acetamidine. ATP + 5'-Phosphoribosyl-N-formylglycinamide + L-Glutamine + H2O <=> ADP + Orthophosphate + 2-(Formamido)-N1-(5'-phosphoribosyl)acetamidine + L-Glutamate (R04463, EC 6.3.5.3). Catalysed by phosphoribosylformylglycinamidine synthase subunit PurQ / glutaminase: CCDC5180_0721; phosphoribosylformylglycinamidine synthase subunit PurL: CCDC5180_0735.
5. 2-(Formamido)-N1-(5'-phosphoribosyl)acetamidine <=> Aminoimidazole ribotide. ATP + 2-(Formamido)-N1-(5'-phosphoribosyl)acetamidine <=> ADP + Orthophosphate + Aminoimidazole ribotide (R04208, EC 6.3.3.1). Catalysed by phosphoribosylformylglycinamidine cyclo-ligase: CCDC5180_0740.
6. Aminoimidazole ribotide <=> 5-Carboxyamino-1-(5-phospho-D-ribosyl)imidazole. ATP + Aminoimidazole ribotide + HCO3- <=> ADP + Orthophosphate + 5-Carboxyamino-1-(5-phospho-D-ribosyl)imidazole (R07404, EC 6.3.4.18). Catalysed by 5-(carboxyamino)imidazole ribonucleotide synthase: CCDC5180_2986.
7. 5-Carboxyamino-1-(5-phospho-D-ribosyl)imidazole <=> 1-(5-Phospho-D-ribosyl)-5-amino-4-imidazolecarboxylate (R07405, EC 5.4.99.18). Catalysed by 5-(carboxyamino)imidazole ribonucleotide mutase: CCDC5180_2985.
8. 1-(5-Phospho-D-ribosyl)-5-amino-4-imidazolecarboxylate <=> 1-(5'-Phosphoribosyl)-5-amino-4-(N-succinocarboxamide)-imidazole. ATP + 1-(5-Phospho-D-ribosyl)-5-amino-4-imidazolecarboxylate + L-Aspartate <=> ADP + Orthophosphate + 1-(5'-Phosphoribosyl)-5-amino-4-(N-succinocarboxamide)-imidazole (R04591, EC 6.3.2.6). Catalysed by phosphoribosylaminoimidazole-succinocarboxamide synthase: CCDC5180_0714.
9. 1-(5'-Phosphoribosyl)-5-amino-4-(N-succinocarboxamide)-imidazole <=> 1-(5'-Phosphoribosyl)-5-amino-4-imidazolecarboxamide. 1-(5'-Phosphoribosyl)-5-amino-4-(N-succinocarboxamide)-imidazole <=> Fumarate + 1-(5'-Phosphoribosyl)-5-amino-4-imidazolecarboxamide (R04559, EC 4.3.2.2). Catalysed by adenylosuccinate lyase: CCDC5180_0711.
10. 1-(5'-Phosphoribosyl)-5-amino-4-imidazolecarboxamide <=> 1-(5'-Phosphoribosyl)-5-formamido-4-imidazolecarboxamide. 10-Formyltetrahydrofolate + 1-(5'-Phosphoribosyl)-5-amino-4-imidazolecarboxamide <=> Tetrahydrofolate + 1-(5'-Phosphoribosyl)-5-formamido-4-imidazolecarboxamide (R04560, EC 2.1.2.3). Catalysed by phosphoribosylaminoimidazolecarboxamide formyltransferase / IMP cyclohydrolase: CCDC5180_0874.
11. 1-(5'-Phosphoribosyl)-5-formamido-4-imidazolecarboxamide <=> IMP. IMP + H2O <=> 1-(5'-Phosphoribosyl)-5-formamido-4-imidazolecarboxamide (R01127, EC 3.5.4.10). Catalysed by phosphoribosylaminoimidazolecarboxamide formyltransferase / IMP cyclohydrolase: CCDC5180_0874.

Tetrahydrofolate biosynthesis, GTP => THF (module M00126, partly present)
1. GTP <=> Formamidopyrimidine nucleoside triphosphate. GTP + H2O <=> Formamidopyrimidine nucleoside triphosphate (R00428, EC 3.5.4.16). Catalysed by GTP cyclohydrolase IA: CCDC5180_3301.
2. Formamidopyrimidine nucleoside triphosphate <=> 2,5-Diaminopyrimidine nucleoside triphosphate. Formamidopyrimidine nucleoside triphosphate + H2O <=> 2,5-Diaminopyrimidine nucleoside triphosphate + Formate (R05046, EC 3.5.4.16). Catalysed by GTP cyclohydrolase IA: CCDC5180_3301.
3. 2,5-Diaminopyrimidine nucleoside triphosphate <=> 2,5-Diamino-6-(5'-triphosphoryl-3',4'-trihydroxy-2'-oxopentyl)-amino-4-oxopyrimidine (R05048, EC 3.5.4.16). Catalysed by GTP cyclohydrolase IA: CCDC5180_3301.
4. 2,5-Diamino-6-(5'-triphosphoryl-3',4'-trihydroxy-2'-oxopentyl)-amino-4-oxopyrimidine <=> 7,8-Dihydroneopterin 3'-triphosphate. 7,8-Dihydroneopterin 3'-triphosphate + H2O <=> 2,5-Diamino-6-(5'-triphosphoryl-3',4'-trihydroxy-2'-oxopentyl)-amino-4-oxopyrimidine (R04639, EC 3.5.4.16). Catalysed by GTP cyclohydrolase IA: CCDC5180_3301.
5. 7,8-Dihydroneopterin 3'-triphosphate <=> Dihydroneopterin phosphate. Reaction R04638. No gene is listed for this step.
6. Dihydroneopterin phosphate <=> 7,8-Dihydroneopterin. Reaction R04621. No gene is listed for this step.
7. 7,8-Dihydroneopterin <=> 6-(Hydroxymethyl)-7,8-dihydropterin. 7,8-Dihydroneopterin <=> Glycolaldehyde + 6-(Hydroxymethyl)-7,8-dihydropterin (R03504, EC 4.1.2.25). Catalysed by 7,8-dihydroneopterin aldolase/epimerase/oxygenase: CCDC5180_3299.
8. 6-(Hydroxymethyl)-7,8-dihydropterin <=> 6-Hydroxymethyl-7,8-dihydropterin diphosphate. ATP + 6-(Hydroxymethyl)-7,8-dihydropterin <=> AMP + 6-Hydroxymethyl-7,8-dihydropterin diphosphate (R03503, EC 2.7.6.3). Catalysed by 2-amino-4-hydroxy-6-hydroxymethyldihydropteridine diphosphokinase: CCDC5180_3298.
9. From the product of step 7: 6-(Hydroxymethyl)-7,8-dihydropterin <=> Dihydropteroate. 6-(Hydroxymethyl)-7,8-dihydropterin + 4-Aminobenzoate <=> Dihydropteroate + H2O (R03066, EC 2.5.1.15). Catalysed by dihydropteroate synthase: CCDC5180_1108, CCDC5180_3300.
10. From the product of step 8: 6-Hydroxymethyl-7,8-dihydropterin diphosphate <=> Dihydropteroate. 6-Hydroxymethyl-7,8-dihydropterin diphosphate + 4-Aminobenzoate <=> Diphosphate + Dihydropteroate (R03067, EC 2.5.1.15). Catalysed by dihydropteroate synthase: CCDC5180_1108, CCDC5180_3300.
11. Dihydropteroate <=> Dihydrofolate. ATP + Dihydropteroate + L-Glutamate <=> ADP + Orthophosphate + Dihydrofolate (R02237, EC 6.3.2.12, 6.3.2.17). Catalysed by dihydrofolate synthase / folylpolyglutamate synthase: CCDC5180_2230.
12. Dihydrofolate <=> Tetrahydrofolate. Tetrahydrofolate + NAD+ <=> Dihydrofolate + NADH + H+ (R00936, EC 1.5.1.3). Catalysed by dihydrofolate reductase: CCDC5180_2504. Alternatively: Tetrahydrofolate + NADP+ <=> Dihydrofolate + NADPH + H+ (R00939, EC 1.5.1.3). Catalysed by dihydrofolate reductase: CCDC5180_2504.

Reductive citrate cycle (Arnon-Buchanan cycle) (module M00173, partly present)
1. Acetyl-CoA <=> Pyruvate. Reaction R01196 (CCDC5180_2236, CCDC5180_2235), as in the alternative to steps 1-3 of module M00307.
2. Pyruvate <=> Phosphoenolpyruvate. ATP + Pyruvate + Orthophosphate <=> AMP + Phosphoenolpyruvate + Diphosphate (R00206, EC 2.7.9.1). Catalysed by pyruvate, orthophosphate dikinase: CCDC5180_1031.
3. Phosphoenolpyruvate <=> Oxaloacetate. Reaction R00345. No gene is listed for this step.
* Alternative to steps 2-3: Pyruvate <=> Oxaloacetate. ATP + Pyruvate + HCO3- <=> ADP + Orthophosphate + Oxaloacetate (R00344, EC 6.4.1.1). Catalysed by pyruvate carboxylase: CCDC5180_2689.
4. Oxaloacetate <=> (S)-Malate. Reaction R00342 (CCDC5180_1139), as in step 10 of module M00009.
5. (S)-Malate <=> Fumarate. Reaction R01082 (CCDC5180_1006), as in step 9 of module M00009.
6. Fumarate <=> Succinate. Reaction R02164 (CCDC5180_0230, CCDC5180_3028, CCDC5180_0229, CCDC5180_3029, CCDC5180_3026, CCDC5180_3027, CCDC5180_1436, CCDC5180_1437, CCDC5180_1438, CCDC5180_1439), as in step 8 of module M00009.
7. Succinate <=> Succinyl-CoA. Reaction R00405 (CCDC5180_0869, CCDC5180_0868), as in step 7 of module M00009.
8. Succinyl-CoA <=> 2-Oxoglutarate. Reaction R01197 (CCDC5180_2236, CCDC5180_2235), as in the alternative to steps 4-5 of module M00009.
9. 2-Oxoglutarate <=> Isocitrate. Reaction R00267 (CCDC5180_0060, CCDC5180_3047), as in step 3 of module M00009.
10. Isocitrate <=> cis-Aconitate. Reaction R01900 (CCDC5180_1363), as in step 2 of module M00009.
11. cis-Aconitate <=> Citrate. Reaction R01325 (CCDC5180_1363), as in step 2 of module M00009.
12. Citrate <=> (3S)-Citryl-CoA. Reaction R01322. No gene is listed for this step.
13. (3S)-Citryl-CoA <=> Oxaloacetate + Acetyl-CoA. Reaction R00354. No gene is listed for this step.

Cobalamin biosynthesis, aerobic, uroporphyrinogen III => precorrin 2 => cobyrinate a,c-diamide (module M00925, partly present)
1. Uroporphyrinogen III <=> Precorrin 2. Reaction R03194 (CCDC5180_2576, CCDC5180_0473), as in step 6 of module M00846.
2. Precorrin 2 <=> Precorrin 3A. S-Adenosyl-L-methionine + Precorrin 2 <=> S-Adenosyl-L-homocysteine + Precorrin 3A + H+ (R03948, EC 2.1.1.130). Catalysed by precorrin-2 C20-methyltransferase / precorrin-3B C17-methyltransferase: CCDC5180_1887.
3. Precorrin 3A <=> Precorrin 3B. Precorrin 3A + Oxygen + NADH + H+ <=> Precorrin 3B + NAD+ + H2O (R05217, EC 1.14.13.83). Catalysed by precorrin-3B synthase: CCDC5180_1885.
4. Precorrin 3B <=> Precorrin 4. S-Adenosyl-L-methionine + Precorrin 3B <=> S-Adenosyl-L-homocysteine + Precorrin 4 (R05180, EC 2.1.1.131). Catalysed by precorrin-2 C20-methyltransferase / precorrin-3B C17-methyltransferase: CCDC5180_1887.
5. Precorrin 4 <=> Precorrin 5. S-Adenosyl-L-methionine + Precorrin 4 <=> S-Adenosyl-L-homocysteine + Precorrin 5 (R05181, EC 2.1.1.133). Catalysed by precorrin-4/cobalt-precorrin-4 C11-methyltransferase: CCDC5180_1891.
6. Precorrin 5 <=> Precorrin 6X. Reaction R05219. No gene is listed for this step.
7. Precorrin 6X <=> Precorrin 6Y. Precorrin 6Y + NADP+ <=> Precorrin 6X + NADPH + H+ (R05150, EC 1.3.1.54). Catalysed by precorrin-6A/cobalt-precorrin-6A reductase: CCDC5180_1890.
8. Precorrin 6Y <=> Precorrin 8X. 2 S-Adenosyl-L-methionine + Precorrin 6Y <=> 2 S-Adenosyl-L-homocysteine + Precorrin 8X + CO2 (R05149, EC 2.1.1.132). Catalysed by precorrin-6B C5,15-methyltransferase / cobalt-precorrin-6B C5,C15-methyltransferase: CCDC5180_1892.
9. Precorrin 8X <=> Hydrogenobyrinate (R05177, EC 5.4.99.61). Catalysed by precorrin-8X/cobalt-precorrin-8 methylmutase: CCDC5180_1886.
10. Hydrogenobyrinate <=> Hydrogenobyrinate a,c diamide. Hydrogenobyrinate + 2 L-Glutamine + 2 ATP + 2 H2O <=> Hydrogenobyrinate a,c diamide + 2 Orthophosphate + 2 L-Glutamate + 2 ADP (R05224, EC 6.3.5.9). Catalysed by cobyrinic acid a,c-diamide synthase: CCDC5180_2577.
11. Hydrogenobyrinate a,c diamide <=> Cob(II)yrinate a,c diamide. Hydrogenobyrinate a,c diamide + Cobalt ion + ATP + H2O <=> Cob(II)yrinate a,c diamide + Orthophosphate + ADP + H+ (R05227, EC 6.6.1.2). Catalysed by cobaltochelatase CobN: CCDC5180_1883.

Histidine biosynthesis, PRPP => histidine (module M00026, partly present)
1. 5-Phospho-alpha-D-ribose 1-diphosphate <=> 1-(5-Phospho-D-ribosyl)-ATP. 1-(5-Phospho-D-ribosyl)-ATP + Diphosphate <=> ATP + 5-Phospho-alpha-D-ribose 1-diphosphate (R01071, EC 2.4.2.17). Catalysed by ATP phosphoribosyltransferase: CCDC5180_1935.
2. 1-(5-Phospho-D-ribosyl)-ATP <=> Phosphoribosyl-AMP. Reaction R04035. No gene is listed for this step.
3. Phosphoribosyl-AMP <=> 5-(5-Phospho-D-ribosylaminoformimino)-1-(5-phosphoribosyl)-imidazole-4-carboxamide. Phosphoribosyl-AMP + H2O <=> 5-(5-Phospho-D-ribosylaminoformimino)-1-(5-phosphoribosyl)-imidazole-4-carboxamide (R04037, EC 3.5.4.19). Catalysed by phosphoribosyl-AMP cyclohydrolase: CCDC5180_1471.
4. 5-(5-Phospho-D-ribosylaminoformimino)-1-(5-phosphoribosyl)-imidazole-4-carboxamide <=> N-(5'-Phospho-D-1'-ribulosylformimino)-5-amino-1-(5''-phospho-D-ribosyl)-4-imidazolecarboxamide (R04640, EC 5.3.1.16). Catalysed by phosphoribosyl isomerase A: CCDC5180_1468.
5. N-(5'-Phospho-D-1'-ribulosylformimino)-5-amino-1-(5''-phospho-D-ribosyl)-4-imidazolecarboxamide <=> D-erythro-1-(Imidazol-4-yl)glycerol 3-phosphate. N-(5'-Phospho-D-1'-ribulosylformimino)-5-amino-1-(5''-phospho-D-ribosyl)-4-imidazolecarboxamide + L-Glutamine <=> D-erythro-1-(Imidazol-4-yl)glycerol 3-phosphate + 1-(5'-Phosphoribosyl)-5-amino-4-imidazolecarboxamide + L-Glutamate (R04558, EC 4.3.2.10). Catalysed by imidazole glycerol-phosphate synthase subunit HisF: CCDC5180_1470; imidazole glycerol-phosphate synthase subunit HisH: CCDC5180_1467.
6. D-erythro-1-(Imidazol-4-yl)glycerol 3-phosphate <=> 3-(Imidazol-4-yl)-2-oxopropyl phosphate. D-erythro-1-(Imidazol-4-yl)glycerol 3-phosphate <=> 3-(Imidazol-4-yl)-2-oxopropyl phosphate + H2O (R03457, EC 4.2.1.19). Catalysed by imidazoleglycerol-phosphate dehydratase: CCDC5180_1466.
7. 3-(Imidazol-4-yl)-2-oxopropyl phosphate <=> L-Histidinol phosphate. L-Histidinol phosphate + 2-Oxoglutarate <=> 3-(Imidazol-4-yl)-2-oxopropyl phosphate + L-Glutamate (R03243, EC 2.6.1.9). Catalysed by histidinol-phosphate aminotransferase: CCDC5180_1465, CCDC5180_2041, CCDC5180_3450.
8. L-Histidinol phosphate <=> L-Histidinol. L-Histidinol phosphate + H2O <=> L-Histidinol + Orthophosphate (R03013, EC 3.1.3.15). Catalysed by histidinol-phosphatase: CCDC5180_2853.
9. L-Histidinol <=> L-Histidinal. L-Histidinol + NAD+ <=> L-Histidinal + NADH + H+ (R03012, EC 1.1.1.23). Catalysed by histidinol dehydrogenase: CCDC5180_1464.
10. L-Histidinal <=> L-Histidine. L-Histidinal + H2O + NAD+ <=> L-Histidine + NADH + H+ (R01163, EC 1.1.1.23). Catalysed by histidinol dehydrogenase: CCDC5180_1464.

Heme biosynthesis, plants and bacteria, glutamate => heme (module M00121, partly present)
1. L-Glutamate <=> L-Glutamyl-tRNA(Glu). tRNA(Glu) + L-Glutamate + ATP <=> L-Glutamyl-tRNA(Glu) + Diphosphate + AMP (R05578, EC 6.1.1.17). Catalysed by glutamyl-tRNA synthetase: CCDC5180_2713.
2. L-Glutamyl-tRNA(Glu) <=> (S)-4-Amino-5-oxopentanoate. Reaction R04109 (CCDC5180_0471), as in step 1 of module M00926.
3. (S)-4-Amino-5-oxopentanoate <=> 5-Aminolevulinate. Reaction R02272 (CCDC5180_0485), as in step 2 of module M00926.
4. 5-Aminolevulinate <=> Porphobilinogen. Reaction R00036 (CCDC5180_0474), as in step 3 of module M00926.
5. Porphobilinogen <=> Hydroxymethylbilane. Reaction R00084 (CCDC5180_0472), as in step 4 of module M00926.
6. Hydroxymethylbilane <=> Uroporphyrinogen III. Reaction R03165 (CCDC5180_0241, CCDC5180_0473), as in step 5 of module M00926.
7. Uroporphyrinogen III <=> Coproporphyrinogen III. Reaction R03197 (CCDC5180_2431), as in step 6 of module M00926.
8. Coproporphyrinogen III <=> Protoporphyrinogen IX. Reaction R03220 or R06895. No gene is listed for this step.
9. Protoporphyrinogen IX <=> Protoporphyrin. Protoporphyrinogen IX + 3 Oxygen <=> Protoporphyrin + 3 Hydrogen peroxide (R03222, EC 1.3.3.4). Catalysed by protoporphyrinogen/coproporphyrinogen III oxidase: CCDC5180_2430.
10. Protoporphyrin <=> Heme. Protoporphyrin + Fe2+ <=> Heme + 2 H+ (R00310, EC 4.98.1.1). Catalysed by protoporphyrin/coproporphyrin ferrochelatase: CCDC5180_1373.

Riboflavin biosynthesis, plants and bacteria, GTP => riboflavin/FMN/FAD (module M00125, partly present)
1. GTP <=> 2,5-Diamino-6-(5-phospho-D-ribosylamino)pyrimidin-4(3H)-one. GTP + 4 H2O <=> Formate + 2,5-Diamino-6-(5-phospho-D-ribosylamino)pyrimidin-4(3H)-one + 2 Orthophosphate (R00425, EC 3.5.4.25). Catalysed by 3,4-dihydroxy 2-butanone 4-phosphate synthase / GTP cyclohydrolase II: CCDC5180_1303, CCDC5180_1770.
2. 2,5-Diamino-6-(5-phospho-D-ribosylamino)pyrimidin-4(3H)-one <=> 5-Amino-6-(5'-phosphoribosylamino)uracil. 2,5-Diamino-6-(5-phospho-D-ribosylamino)pyrimidin-4(3H)-one + H2O <=> 5-Amino-6-(5'-phosphoribosylamino)uracil + Ammonia (R03459, EC 3.5.4.26). Catalysed by diaminohydroxyphosphoribosylaminopyrimidine deaminase / 5-amino-6-(5-phosphoribosylamino)uracil reductase: CCDC5180_1297.
3. 5-Amino-6-(5'-phosphoribosylamino)uracil <=> 5-Amino-6-(5'-phospho-D-ribitylamino)uracil. 5-Amino-6-(5'-phospho-D-ribitylamino)uracil + NADP+ <=> 5-Amino-6-(5'-phosphoribosylamino)uracil + NADPH + H+ (R03458, EC 1.1.1.193). Catalysed by diaminohydroxyphosphoribosylaminopyrimidine deaminase / 5-amino-6-(5-phosphoribosylamino)uracil reductase: CCDC5180_1297.
4. 5-Amino-6-(5'-phospho-D-ribitylamino)uracil <=> 5-Amino-6-(1-D-ribitylamino)uracil. Reaction R07280. No gene is listed for this step.
5. New starting compound: D-Ribulose 5-phosphate <=> L-3,4-Dihydroxybutan-2-one 4-phosphate. D-Ribulose 5-phosphate <=> L-3,4-Dihydroxybutan-2-one 4-phosphate + Formate (R07281, EC 4.1.99.12). Catalysed by 3,4-dihydroxy 2-butanone 4-phosphate synthase / GTP cyclohydrolase II: CCDC5180_1303, CCDC5180_1770.
6. 5-Amino-6-(1-D-ribitylamino)uracil + L-3,4-Dihydroxybutan-2-one 4-phosphate <=> 6,7-Dimethyl-8-(D-ribityl)lumazine. 5-Amino-6-(1-D-ribitylamino)uracil + L-3,4-Dihydroxybutan-2-one 4-phosphate <=> 6,7-Dimethyl-8-(D-ribityl)lumazine + 2 H2O + Orthophosphate (R04457, EC 2.5.1.78). Catalysed by 6,7-dimethyl-8-ribityllumazine synthase: CCDC5180_1304.
7. 6,7-Dimethyl-8-(D-ribityl)lumazine <=> Riboflavin. 2 6,7-Dimethyl-8-(D-ribityl)lumazine <=> Riboflavin + 5-Amino-6-(1-D-ribitylamino)uracil (R00066, EC 2.5.1.9). Catalysed by riboflavin synthase: CCDC5180_1300.
8. Riboflavin <=> FMN. ATP + Riboflavin <=> ADP + FMN (R00549, EC 2.7.1.26). Catalysed by riboflavin kinase / FMN adenylyltransferase: CCDC5180_2525.
9. FMN <=> FAD. ATP + FMN <=> Diphosphate + FAD (R00161, EC 2.7.7.2). Catalysed by riboflavin kinase / FMN adenylyltransferase: CCDC5180_2525.

Menaquinone biosynthesis, chorismate (+ polyprenyl-PP) => menaquinol (module M00116, partly present)
1. Chorismate <=> Isochorismate (R01717, EC 5.4.4.2). Catalysed by isochorismate synthase: CCDC5180_2929.
2. Isochorismate <=> 2-Succinyl-5-enolpyruvyl-6-hydroxy-3-cyclohexene-1-carboxylate. Isochorismate + 2-Oxoglutarate <=> 2-Succinyl-5-enolpyruvyl-6-hydroxy-3-cyclohexene-1-carboxylate + CO2 (R08165, EC 2.2.1.9). Catalysed by 2-succinyl-5-enolpyruvyl-6-hydroxy-3-cyclohexene-1-carboxylate synthase: CCDC5180_0513.
3. 2-Succinyl-5-enolpyruvyl-6-hydroxy-3-cyclohexene-1-carboxylate <=> (1R,6R)-6-Hydroxy-2-succinylcyclohexa-2,4-diene-1-carboxylate. Reaction R08166. No gene is listed for this step.
4. (1R,6R)-6-Hydroxy-2-succinylcyclohexa-2,4-diene-1-carboxylate <=> 2-Succinylbenzoate. 2-Succinylbenzoate + H2O <=> (1R,6R)-6-Hydroxy-2-succinylcyclohexa-2,4-diene-1-carboxylate (R04031, EC 4.2.1.113). Catalysed by o-succinylbenzoate synthase: CCDC5180_0511.
5. 2-Succinylbenzoate <=> 2-Succinylbenzoyl-CoA. ATP + 2-Succinylbenzoate + CoA <=> AMP + Diphosphate + 2-Succinylbenzoyl-CoA (R04030, EC 6.2.1.26). Catalysed by o-succinylbenzoate---CoA ligase: CCDC5180_0502.
6. 2-Succinylbenzoyl-CoA <=> 1,4-Dihydroxy-2-naphthoyl-CoA. 2-Succinylbenzoyl-CoA <=> 1,4-Dihydroxy-2-naphthoyl-CoA + H2O (R07263, EC 4.1.3.36). Catalysed by naphthoate synthase: CCDC5180_0507.
7. 1,4-Dihydroxy-2-naphthoyl-CoA <=> 1,4-Dihydroxy-2-naphthoate. 1,4-Dihydroxy-2-naphthoyl-CoA + H2O <=> 1,4-Dihydroxy-2-naphthoate + CoA (R07262, EC 3.1.2.28). Catalysed by 1,4-dihydroxy-2-naphthoyl-CoA hydrolase: CCDC5180_1682.
8. 1,4-Dihydroxy-2-naphthoate + all-trans-Polyprenyl diphosphate <=> Demethylmenaquinol. all-trans-Polyprenyl diphosphate + 1,4-Dihydroxy-2-naphthoate <=> Demethylmenaquinol + Diphosphate + CO2 (R10757, EC 2.5.1.74). Catalysed by 1,4-dihydroxy-2-naphthoate polyprenyltransferase: CCDC5180_0494.
9. Demethylmenaquinol <=> Menaquinol. Demethylmenaquinol + S-Adenosyl-L-methionine <=> Menaquinol + S-Adenosyl-L-homocysteine (R09736, EC 2.1.1.163). Catalysed by demethylmenaquinone methyltransferase / 2-methoxy-6-polyprenyl-1,4-benzoquinol methylase: CCDC5180_0516.

Leucine degradation, leucine => acetoacetate + acetyl-CoA (module M00036, partly present)
1. L-Leucine <=> 4-Methyl-2-oxopentanoate. L-Leucine + 2-Oxoglutarate <=> 4-Methyl-2-oxopentanoate + L-Glutamate (R01090, EC 2.6.1.42). Catalysed by branched-chain amino acid aminotransferase: CCDC5180_2018.
2. 4-Methyl-2-oxopentanoate + Enzyme N6-(lipoyl)lysine => [Dihydrolipoyllysine-residue (2-methylpropanoyl)transferase] S-(3-methylbutanoyl)dihydrolipoyllysine. 4-Methyl-2-oxopentanoate + Thiamin diphosphate <=> 3-Methyl-1-hydroxybutyl-ThPP + CO2 (R07601, EC 1.2.4.4). Catalysed by 2-oxoisovalerate dehydrogenase E1 component subunit alpha: CCDC5180_2273; 2-oxoisovalerate dehydrogenase E1 component subunit beta: CCDC5180_2272. Then: 3-Methyl-1-hydroxybutyl-ThPP + Enzyme N6-(lipoyl)lysine <=> [Dihydrolipoyllysine-residue (2-methylpropanoyl)transferase] S-(3-methylbutanoyl)dihydrolipoyllysine + Thiamin diphosphate (R07602, EC 1.2.4.4). Catalysed by 2-oxoisovalerate dehydrogenase E1 component subunit alpha: CCDC5180_2273; 2-oxoisovalerate dehydrogenase E1 component subunit beta: CCDC5180_2272.
3. [Dihydrolipoyllysine-residue (2-methylpropanoyl)transferase] S-(3-methylbutanoyl)dihydrolipoyllysine <=> 3-Methylbutanoyl-CoA + Enzyme N6-(dihydrolipoyl)lysine. 3-Methylbutanoyl-CoA + Enzyme N6-(dihydrolipoyl)lysine <=> CoA + [Dihydrolipoyllysine-residue (2-methylpropanoyl)transferase] S-(3-methylbutanoyl)dihydrolipoyllysine (R04097, EC 2.3.1.168). Catalysed by 2-oxoisovalerate dehydrogenase E2 component (dihydrolipoyl transacylase): CCDC5180_2271.
4. Enzyme N6-(dihydrolipoyl)lysine <=> Enzyme N6-(lipoyl)lysine. Reaction R07618 (CCDC5180_0427), as in step 6 of module M00009.
5. From the product of step 3: 3-Methylbutanoyl-CoA <=> 3-Methylcrotonyl-CoA. 3-Methylbutanoyl-CoA + FAD <=> 3-Methylcrotonyl-CoA + FADH2 (R04095, EC 1.3.8.7). Catalysed by acyl-CoA dehydrogenase: CCDC5180_0115, CCDC5180_0138, CCDC5180_0214, CCDC5180_0891, CCDC5180_2856.
6. 3-Methylcrotonyl-CoA <=> 3-Methylglutaconyl-CoA. ATP + 3-Methylcrotonyl-CoA + HCO3- <=> ADP + Orthophosphate + 3-Methylglutaconyl-CoA (R04138, EC 6.4.1.4). Catalysed by 3-methylcrotonyl-CoA carboxylase alpha subunit: CCDC5180_2277; 3-methylcrotonyl-CoA carboxylase beta subunit: CCDC5180_2278.
7. 3-Methylglutaconyl-CoA <=> (S)-3-Hydroxy-3-methylglutaryl-CoA. Reaction R02085. No gene is listed for this step.
8. (S)-3-Hydroxy-3-methylglutaryl-CoA <=> Acetoacetate. Reaction R01360. No gene is listed for this step.

Shikimate pathway, phosphoenolpyruvate + erythrose-4P => chorismate (module M00022, partly present)
1. Phosphoenolpyruvate + D-Erythrose 4-phosphate <=> 2-Dehydro-3-deoxy-D-arabino-heptonate 7-phosphate. Phosphoenolpyruvate + D-Erythrose 4-phosphate + H2O <=> 2-Dehydro-3-deoxy-D-arabino-heptonate 7-phosphate + Orthophosphate (R01826, EC 2.5.1.54). Catalysed by 3-deoxy-7-phosphoheptulonate synthase: CCDC5180_1987.
2. 2-Dehydro-3-deoxy-D-arabino-heptonate 7-phosphate <=> 3-Dehydroquinate. 2-Dehydro-3-deoxy-D-arabino-heptonate 7-phosphate <=> 3-Dehydroquinate + Orthophosphate (R03083, EC 4.2.3.4). Catalysed by 3-dehydroquinate synthase: CCDC5180_2311.
3. 3-Dehydroquinate <=> 3-Dehydroshikimate. 3-Dehydroquinate <=> 3-Dehydroshikimate + H2O (R03084, EC 4.2.1.10). Catalysed by 3-dehydroquinate dehydratase II: CCDC5180_2310.
4. 3-Dehydroshikimate <=> Shikimate. Reaction R02413. No gene is listed for this step.
5. Shikimate <=> Shikimate 3-phosphate. ATP + Shikimate <=> ADP + Shikimate 3-phosphate (R02412, EC 2.7.1.71). Catalysed by shikimate kinase: CCDC5180_2312.
6. Shikimate 3-phosphate <=> 5-O-(1-Carboxyvinyl)-3-phosphoshikimate. Phosphoenolpyruvate + Shikimate 3-phosphate <=> Orthophosphate + 5-O-(1-Carboxyvinyl)-3-phosphoshikimate (R03460, EC 2.5.1.19). Catalysed by 3-phosphoshikimate 1-carboxyvinyltransferase: CCDC5180_2940.
7. 5-O-(1-Carboxyvinyl)-3-phosphoshikimate <=> Chorismate. 5-O-(1-Carboxyvinyl)-3-phosphoshikimate <=> Chorismate + Orthophosphate (R01714, EC 4.2.3.5). Catalysed by chorismate synthase: CCDC5180_2313.

De novo pyrimidine biosynthesis, glutamine (+ PRPP) => UMP (module M00051, partly present)
1. L-Glutamine <=> Carbamoyl phosphate. Reaction R00575 (CCDC5180_1273, CCDC5180_1272), as in step 2 of module M00978.
2. Carbamoyl phosphate <=> N-Carbamoyl-L-aspartate. Carbamoyl phosphate + L-Aspartate <=> Orthophosphate + N-Carbamoyl-L-aspartate (R01397, EC 2.1.3.2). Catalysed by aspartate carbamoyltransferase catalytic subunit: CCDC5180_1269.
3. N-Carbamoyl-L-aspartate <=> (S)-Dihydroorotate. (S)-Dihydroorotate + H2O <=> N-Carbamoyl-L-aspartate (R01993, EC 3.5.2.3). Catalysed by dihydroorotase: CCDC5180_1270.
4. (S)-Dihydroorotate <=> Orotate. (S)-Dihydroorotate + Quinone <=> Orotate + Hydroquinone (R01868, EC 1.3.5.2). Catalysed by dihydroorotate dehydrogenase: CCDC5180_1951.
5. Orotate + 5-Phospho-alpha-D-ribose 1-diphosphate <=> Orotidine 5'-phosphate. Orotidine 5'-phosphate + Diphosphate <=> Orotate + 5-Phospho-alpha-D-ribose 1-diphosphate (R01870, EC 2.4.2.10). Catalysed by orotate phosphoribosyltransferase: CCDC5180_0353.
6. Orotidine 5'-phosphate <=> UMP. Orotidine 5'-phosphate <=> UMP + CO2 (R00965, EC 4.1.1.23). Catalysed by orotidine-5'-phosphate decarboxylase: CCDC5180_1274.

F420 biosynthesis, archaea (module M00378, partly present)
1. 5-Amino-6-(1-D-ribitylamino)uracil <=> 5-Amino-5-(4-hydroxybenzyl)-6-(D-ribitylimino)-5,6-dihydrouracil. 5-Amino-6-(1-D-ribitylamino)uracil + L-Tyrosine + S-Adenosyl-L-methionine <=> 5-Amino-5-(4-hydroxybenzyl)-6-(D-ribitylimino)-5,6-dihydrouracil + Iminoglycine + L-Methionine + 5'-Deoxyadenosine (R12161, EC 2.5.1.147). Catalysed by FO synthase: CCDC5180_1078.
2. 5-Amino-5-(4-hydroxybenzyl)-6-(D-ribitylimino)-5,6-dihydrouracil <=> 7,8-Didemethyl-8-hydroxy-5-deazariboflavin. 5-Amino-5-(4-hydroxybenzyl)-6-(D-ribitylimino)-5,6-dihydrouracil + S-Adenosyl-L-methionine <=> 7,8-Didemethyl-8-hydroxy-5-deazariboflavin + Ammonia + L-Methionine + 5'-Deoxyadenosine (R12162, EC 4.3.1.32). Catalysed by FO synthase: CCDC5180_1078.
3. New starting compound: (2S)-2-Phospholactate <=> (2S)-Lactyl-2-diphospho-5'-guanosine. (2S)-2-Phospholactate + GTP <=> (2S)-Lactyl-2-diphospho-5'-guanosine + Diphosphate (R09397, EC 2.7.7.68). Catalysed by 2-phospho-L-lactate/phosphoenolpyruvate guanylyltransferase: CCDC5180_2704.
4. (2S)-Lactyl-2-diphospho-5'-guanosine + 7,8-Didemethyl-8-hydroxy-5-deazariboflavin <=> Coenzyme F420-0. 7,8-Didemethyl-8-hydroxy-5-deazariboflavin + (2S)-Lactyl-2-diphospho-5'-guanosine <=> Coenzyme F420-0 + GMP (R09398, EC 2.7.8.28). Catalysed by LPPG:FO 2-phospho-L-lactate transferase: CCDC5180_2972.
5. Coenzyme F420-0 <=> Coenzyme F420-1. Coenzyme F420-0 + GTP + L-Glutamate <=> Coenzyme F420-1 + GDP + Orthophosphate (R09399, EC 6.3.2.31). Catalysed by dehydro coenzyme F420 reductase / coenzyme F420-0:L-glutamate ligase / coenzyme F420-1:gamma-L-glutamate ligase: CCDC5180_2973.
6. Coenzyme F420-1 <=> Coenzyme F420. Coenzyme F420-1 + GTP + L-Glutamate <=> Coenzyme F420 + GDP + Orthophosphate (R09400, EC 6.3.2.34). Catalysed by dehydro coenzyme F420 reductase / coenzyme F420-0:L-glutamate ligase / coenzyme F420-1:gamma-L-glutamate ligase: CCDC5180_2973.

Thiamine biosynthesis, prokaryotes, AIR (+ DXP/glycine) => TMP/TPP (module M00895, partly present)
1. Sulfur-carrier protein <=> Adenylyl-[sulfur-carrier protein]. Reaction R07459. No gene is listed for this step.
2. Adenylyl-[sulfur-carrier protein] <=> Thiocarboxy-[sulfur-carrier protein]. Reaction R07461. No gene is listed for this step.
3. New starting compound: Glycine <=> Iminoglycine. Glycine + Oxygen <=> Iminoglycine + Hydrogen peroxide (R07463, EC 1.4.3.19). Catalysed by glycine oxidase: CCDC5180_0384.
4. 1-Deoxy-D-xylulose 5-phosphate + Iminoglycine + Thiocarboxy-[sulfur-carrier protein] <=> 2-[(2R,5Z)-2-Carboxy-4-methylthiazol-5(2H)-ylidene]ethyl phosphate. 1-Deoxy-D-xylulose 5-phosphate + Iminoglycine + Thiocarboxy-[sulfur-carrier protein] <=> 2-[(2R,5Z)-2-Carboxy-4-methylthiazol-5(2H)-ylidene]ethyl phosphate + Sulfur-carrier protein + 2 H2O (R10247, EC 2.8.1.10). Catalysed by thiazole synthase: CCDC5180_0385.
5. 2-[(2R,5Z)-2-Carboxy-4-methylthiazol-5(2H)-ylidene]ethyl phosphate <=> 2-(2-Carboxy-4-methylthiazol-5-yl)ethyl phosphate. Reaction R09977. No gene is listed for this step.
6. New starting compound: Aminoimidazole ribotide <=> 4-Amino-2-methyl-5-(phosphooxymethyl)pyrimidine. Aminoimidazole ribotide + S-Adenosyl-L-methionine <=> 4-Amino-2-methyl-5-(phosphooxymethyl)pyrimidine + 5'-Deoxyadenosine + L-Methionine + Formate + CO (R03472, EC 4.1.99.17). Catalysed by phosphomethylpyrimidine synthase: CCDC5180_0391.
7. 4-Amino-2-methyl-5-(phosphooxymethyl)pyrimidine <=> 4-Amino-5-hydroxymethyl-2-methylpyrimidine diphosphate. ATP + 4-Amino-2-methyl-5-(phosphooxymethyl)pyrimidine <=> ADP + 4-Amino-5-hydroxymethyl-2-methylpyrimidine diphosphate (R04509, EC 2.7.4.7). Catalysed by hydroxymethylpyrimidine/phosphomethylpyrimidine kinase: CCDC5180_0390.
8. 4-Amino-5-hydroxymethyl-2-methylpyrimidine diphosphate + 2-(2-Carboxy-4-methylthiazol-5-yl)ethyl phosphate <=> Thiamin monophosphate. 4-Amino-5-hydroxymethyl-2-methylpyrimidine diphosphate + 2-(2-Carboxy-4-methylthiazol-5-yl)ethyl phosphate <=> Thiamin monophosphate + Diphosphate + CO2 (R10712, EC 2.5.1.3). Catalysed by thiamine-phosphate pyrophosphorylase: CCDC5180_0383.
9. Thiamin monophosphate <=> Thiamin diphosphate. ATP + Thiamin monophosphate <=> ADP + Thiamin diphosphate (R00617, EC 2.7.4.16). Catalysed by thiamine-monophosphate kinase: CCDC5180_2698.

Mycolic acid biosynthesis, meromycolic acid + alpha-carboxyacyl-CoA + trehalose => TMM => TDM/mAGP/GMM (module M00887, partly present)
1. Very-long-chain acyl-CoA <=> Very-long-chain alpha-carboxyacyl-CoA. ATP + Very-long-chain acyl-CoA + HCO3- <=> ADP + Orthophosphate + Very-long-chain alpha-carboxyacyl-CoA (R13256, EC 6.4.1.-). Catalysed by acetyl-CoA/propionyl-CoA/long-chain acyl-CoA carboxylase, biotin carboxylase, biotin carboxyl carrier protein: CCDC5180_2994; long-chain acyl-CoA carboxylase carboxyl transferase subunit: CCDC5180_3477; propionyl-CoA/long-chain acyl-CoA carboxylase carboxyl transferase subunit: CCDC5180_2990.
